AGORA 1.03 Fusobacterium gonidiaformans ATCC 25563: Nucleotide interconversion
Organism: Fusobacterium gonidiaformans ATCC 25563
51 reactions and 17 genes.

reaction | equation | compartment | EC | gene rule | PMID
Adenylate Kinase | AMP + ATP ⇌ 2 ADP | cytosol | 2.7.4.3 | 469615.3.peg.1340 | -
Adentylate Kinase (GTP) | AMP + GTP ⇌ ADP + GDP | cytosol | 2.7.4.10, 2.7.4.4 | 469615.3.peg.1340 | -
ADPribose Diphosphatase | ADPribose + Water → AMP + 2 proton + alpha-D-Ribose 5-phosphate | cytosol | 3.6.1.13 | 469615.3.peg.1104 | -
Adenylosuccinate Synthase | L-aspartate(1-) + GTP + IMP → N6-(1,2-Dicarboxyethyl)-AMP + GDP + 2 proton + hydrogenphosphate | cytosol | 6.3.4.4 | 469615.3.peg.1207 | -
3, 5-Bisphosphate Nucleotidase | Water + adenosine 3,5-bismonophosphate(4-) → AMP + hydrogenphosphate | cytosol | 3.1.3.7, 3.1.3.97 | - | -
ATPcytidine 5-Phosphotransferase | ATP + Cytidine → ADP + CMP + proton | cytosol | 2.7.1.213, 2.7.1.48 | 469615.3.peg.440 | -
cytidine kinase (GTP) | Cytidine + GTP → CMP + GDP + proton | cytosol | 2.7.1.213, 2.7.1.48 | 469615.3.peg.440 | -
Cytidylate Kinase (CMP) | ATP + CMP ⇌ ADP + CDP | cytosol | 2.7.4.14, 2.7.4.25 | 469615.3.peg.1204 | -
adenylate kinase (CTP) | AMP + CTP ⇌ ADP + CDP | cytosol | - | 469615.3.peg.1340 | -
Nucleoside-Diphosphate Kinase (ATP:CDP) | ATP + CDP ⇌ ADP + CTP | cytosol | 2.7.4.6 | - | -
ribonucleoside-triphosphate reductase (CTP) | CTP + Reduced thioredoxin → dCTP + Water + Oxidized thioredoxin | cytosol | 1.17.4.2 | 469615.3.peg.169 | -
adenylate kinase (dCTP) | AMP + dCTP ⇌ ADP + dCDP | cytosol | - | 469615.3.peg.1340 | -
Cytidylate Kinase (dCMP) | ATP + dCMP ⇌ ADP + dCDP | cytosol | 2.7.4.13, 2.7.4.14, 2.7.4.25 | 469615.3.peg.1204 | -
Nucleoside-Diphosphate Kinase (ATP:dCDP) | ATP + dCDP ⇌ ADP + dCTP | cytosol | 2.7.4.6 | - | -
Ribonucleoside-Diphosphate Reductase (CDP) | CDP + Reduced thioredoxin → dCDP + Water + Oxidized thioredoxin | cytosol | 1.17.4.1 | 469615.3.peg.1546 and 469615.3.peg.1547 | -
Deoxyguanylate Kinase (dGMP:ATP) | ATP + dGMP ⇌ ADP + dGDP | cytosol | 2.7.4.12, 2.7.4.13, 2.7.4.8 | 469615.3.peg.915 | -
adenylate kinase (dGTP) | AMP + dGTP ⇌ ADP + dGDP | cytosol | - | 469615.3.peg.1340 | -
Nucleoside-Diphosphate Kinase (ATP:dGDP) | ATP + dGDP ⇌ ADP + dGTP | cytosol | 2.7.4.6 | - | -
Nucleoside triphosphate tripolyhydrolase | dGTP + Water → Deoxyguanosine + triphosphate(5-) | cytosol | 3.1.5.1 | 469615.3.peg.615 | -
adenylate kinase (Inorganic triphosphate) | AMP + triphosphate(5-) ⇌ ADP + Diphosphate | cytosol | 2.7.4.3 | 469615.3.peg.1340 | -
Deoxyuridine Phosphorylase | Deoxyuridine + hydrogenphosphate ⇌ 2-Deoxy-D-ribose 1-phosphate + uracil | cytosol | 2.4.2.1, 2.4.2.2, 2.4.2.3 | 469615.3.peg.1055 or 469615.3.peg.1554 | -
IMP Dehydrogenase | Water + IMP + Nicotinamide adenine dinucleotide → proton + Nicotinamide adenine dinucleotide - reduced + Xanthosine 5-phosphate | cytosol | 1.1.1.205 | 469615.3.peg.1357 | -
GMP Synthase | ATP + L-glutamine + Water + Xanthosine 5-phosphate → AMP + L-glutamate(1-) + GMP + 2 proton + Diphosphate | cytosol | 6.3.5.2 | 469615.3.peg.1171 | -
Guanylate Kinase (GMP:ATP) | ATP + GMP ⇌ ADP + GDP | cytosol | 2.7.4.8 | 469615.3.peg.915 | -
guanylate kinase (GMPdATP) | dATP + GMP ⇌ dADP + GDP | cytosol | 2.7.4.8 | 469615.3.peg.915 | -
adenylate kinase (dATP) | AMP + dATP ⇌ ADP + dADP | cytosol | - | 469615.3.peg.1340 | -
Nucleoside-Diphosphate Kinase (ATP:dADP) | ATP + dADP ⇌ ADP + dATP | cytosol | 2.7.4.6 | - | -
ATP:AMP Phosphotransferase Ec:2.7.4.11 | ATP + dAMP(2-) ⇌ ADP + dADP | cytosol | - | 469615.3.peg.1340 | -
Nucleoside-Diphosphate Kinase (ATP:GDP) | ATP + GDP ⇌ ADP + GTP | cytosol | 2.7.4.6 | - | -
Nucleoside-Diphosphate Kinase (ATP:UDP) | ATP + UDP ⇌ ADP + UTP | cytosol | 2.7.4.6 | - | -
CTP Synthase (NH3) | ATP + Ammonium + UTP → ADP + CTP + 2 proton + hydrogenphosphate | cytosol | 6.3.4.2 | - | -
UTPcytidine 5-phosphotransferase | Cytidine + UTP → CMP + proton + UDP | cytosol | - | 469615.3.peg.440 | -
ribonucleoside-triphosphate reductase (UTP) | Reduced thioredoxin + UTP → dUTP + Water + Oxidized thioredoxin | cytosol | 1.17.4.2 | 469615.3.peg.169 | -
adenylate kinase (dUTP) | AMP + dUTP ⇌ ADP + dUDP | cytosol | - | 469615.3.peg.1340 | -
Nucleoside-Diphosphate Kinase (ATP:dUDP) | ATP + dUDP ⇌ ADP + dUTP | cytosol | 2.7.4.6 | - | -
ATP:dUMP Phosphotransferase | ATP + dUMP ⇌ ADP + dUDP | cytosol | - | 469615.3.peg.1377 | -
Uridine triphosphate:AMP phosphotransferase | AMP + UTP ⇌ ADP + UDP | cytosol | - | 469615.3.peg.1340 | -
Purine-Nucleoside Phosphorylase (Adenosine) | Adenosine + hydrogenphosphate ⇌ Adenine + alpha-D-Ribose 1-phosphate | cytosol | 2.4.2.1 | 469615.3.peg.1554 | -
Purine-Nucleoside Phosphorylase (Xanthosine) | hydrogenphosphate + xanthosine ⇌ alpha-D-Ribose 1-phosphate + Xanthine | cytosol | 2.4.2.-, 2.4.2.1 | 469615.3.peg.1554 | -
Ribonucleoside-Diphosphate Reductase (ADP) | ADP + Reduced thioredoxin → dADP + Water + Oxidized thioredoxin | cytosol | 1.17.4.1 | 469615.3.peg.1546 and 469615.3.peg.1547 | -
Ribonucleoside-Diphosphate Reductase (GDP) | GDP + Reduced thioredoxin → dGDP + Water + Oxidized thioredoxin | cytosol | 1.17.4.1 | 469615.3.peg.1546 and 469615.3.peg.1547 | -
Ribonucleoside-Diphosphate Reductase (UDP) | Reduced thioredoxin + UDP → dUDP + Water + Oxidized thioredoxin | cytosol | 1.17.4.1 | 469615.3.peg.1546 and 469615.3.peg.1547 | -
ribonucleoside-triphosphate reductase (ATP) | ATP + Reduced thioredoxin → dATP + Water + Oxidized thioredoxin | cytosol | 1.17.4.2 | 469615.3.peg.169 | -
ribonucleoside-triphosphate reductase (GTP) | GTP + Reduced thioredoxin → dGTP + Water + Oxidized thioredoxin | cytosol | 1.17.4.2 | 469615.3.peg.169 | -
Thymidylate Synthase | dUMP + 5,10-Methylenetetrahydrofolate → 7,8-Dihydrofolate + dTMP | cytosol | 2.1.1.45 | 469615.3.peg.1093 | -
DTMP Kinase | ATP + dTMP → ADP + dTDP | cytosol | 2.7.4.12, 2.7.4.13, 2.7.4.9 | 469615.3.peg.1383 | -
adenylate kinase (dTTP) | AMP + dTTP ⇌ ADP + dTDP | cytosol | - | 469615.3.peg.1340 | -
Nucleoside-Diphosphate Kinase (ATP:dTDP) | ATP + dTDP ⇌ ADP + dTTP | cytosol | 2.7.4.6 | - | -
UMP Kinase | ATP + UMP ⇌ ADP + UDP | cytosol | 2.7.4.14, 2.7.4.22, 2.7.4.4 | 469615.3.peg.1377 | -
ITPcytidine 5-phosphotransferase | Cytidine + ITP(3-) → CMP + proton + IDP(3-) | cytosol | - | 469615.3.peg.1204 | -
Nucleoside-Diphosphate Kinase (ATP:IDP) | ATP + IDP(3-) ⇌ ADP + ITP(3-) | cytosol | 2.7.4.6 | - | -

Genes: 469615.3.peg.1340, 469615.3.peg.1104, 469615.3.peg.1207, 469615.3.peg.440, 469615.3.peg.1204, 469615.3.peg.915, 469615.3.peg.1383, 469615.3.peg.1055, 469615.3.peg.1554, 469615.3.peg.1171, 469615.3.peg.1357, 469615.3.peg.615, 469615.3.peg.1546, 469615.3.peg.1547, 469615.3.peg.169, 469615.3.peg.1093, 469615.3.peg.1377